Carbon fixation pathways in prokaryotes - Francisella tularensis subsp. tularensis TIGB03
KEGG pathway ftg00720
Organism: Francisella tularensis subsp. tularensis TIGB03 (Prokaryotes > Bacteria > other Gammaproteobacteria > Francisella)
The steps and any description are KEGG's general ones. This genome's genes are matched to them by orthology.
Class: Metabolism > Energy metabolism

[Phosphate acetyltransferase-acetate kinase pathway, acetyl-CoA => acetate (module M00579, complete in this genome)]
1. Acetyl-CoA <=> Acetyl phosphate. Acetyl-CoA + Orthophosphate <=> CoA + Acetyl phosphate (R00230, EC 2.3.1.8). Catalysed by phosphate acetyltransferase: pta (FTU_1756).
2. Acetyl phosphate <=> Acetate. ATP + Acetate <=> ADP + Acetyl phosphate (R00315, EC 2.7.2.1). Catalysed by acetate kinase: tdcD (FTU_1755).

[Reductive citrate cycle (Arnon-Buchanan cycle) (module M00173, partly present)]
1. Acetyl-CoA => Pyruvate. Reaction R01196 or R10866. No gene is listed for this step.
2. Pyruvate => Phosphoenolpyruvate. ATP + Pyruvate + Orthophosphate <=> AMP + Phosphoenolpyruvate + Diphosphate (R00206, EC 2.7.9.1). Catalysed by pyruvate, orthophosphate dikinase: ppdK (FTU_0233).
3. Phosphoenolpyruvate => Oxaloacetate. Reaction R00345. No gene is listed for this step.
4. Oxaloacetate => (S)-Malate. (S)-Malate + NAD+ <=> Oxaloacetate + NADH + H+ (R00342, EC 1.1.1.37). Catalysed by malate dehydrogenase: mdh (FTU_0582).
5. (S)-Malate <=> Fumarate. (S)-Malate <=> Fumarate + H2O (R01082, EC 4.2.1.2). Catalysed by fumarate hydratase, class I: fumA (FTU_1608); fumarate hydratase, class II: fumC1 (FTU_0286), fumC2 (FTU_0369).
6. Fumarate <=> Succinate. Quinone + Succinate <=> Hydroquinone + Fumarate (R02164, EC 1.3.5.1). Catalysed by succinate dehydrogenase flavoprotein subunit: sdhA (FTU_0070); succinate dehydrogenase iron-sulfur subunit: sdhB (FTU_0071); succinate dehydrogenase cytochrome b subunit: sdhC (FTU_0068); succinate dehydrogenase membrane anchor subunit: sdhD (FTU_0069).
7. Succinate => Succinyl-CoA. ATP + Succinate + CoA <=> ADP + Orthophosphate + Succinyl-CoA (R00405, EC 6.2.1.5). Catalysed by succinyl-CoA synthetase alpha subunit: sucD (FTU_0553); succinyl-CoA synthetase beta subunit: sucC (FTU_0554).
8. Succinyl-CoA => 2-Oxoglutarate. Reaction R01197. No gene is listed for this step.
9. 2-Oxoglutarate => Isocitrate. Isocitrate + NADP+ <=> 2-Oxoglutarate + CO2 + NADPH + H+ (R00267, EC 1.1.1.42). Catalysed by isocitrate dehydrogenase: idh (FTU_1541).
10. Isocitrate => cis-Aconitate. Isocitrate <=> cis-Aconitate + H2O (R01900, EC 4.2.1.3). Catalysed by aconitate hydratase: acnA (FTU_0083).
11. cis-Aconitate => Citrate. Citrate <=> cis-Aconitate + H2O (R01325, EC 4.2.1.3). Catalysed by aconitate hydratase: acnA.
12. Citrate => (3S)-Citryl-CoA. Reaction R01322. No gene is listed for this step.
13. (3S)-Citryl-CoA => Oxaloacetate + Acetyl-CoA. Reaction R00354. No gene is listed for this step.

[Further reactions]
Acetyl-CoA => Malonyl-CoA. ATP + Acetyl-CoA + HCO3- <=> ADP + Orthophosphate + Malonyl-CoA (R00742, EC 6.4.1.2). Catalysed by acetyl-CoA carboxylase, biotin carboxylase subunit: accC (FTU_0524); acetyl-CoA carboxylase carboxyl transferase subunit alpha: accA (FTU_1513); acetyl-CoA carboxylase carboxyl transferase subunit beta: accD (FTU_0429); acetyl-CoA carboxylase biotin carboxyl carrier protein: accB (FTU_0523).
10-Formyltetrahydrofolate => 5,10-Methenyltetrahydrofolate. 5,10-Methenyltetrahydrofolate + H2O <=> 10-Formyltetrahydrofolate + H+ (R01655, EC 3.5.4.9). Catalysed by methylenetetrahydrofolate dehydrogenase (NADP+) / methenyltetrahydrofolate cyclohydrolase: folD (FTU_0931).
5,10-Methenyltetrahydrofolate => 5,10-Methylenetetrahydrofolate. 5,10-Methylenetetrahydrofolate + NADP+ <=> 5,10-Methenyltetrahydrofolate + NADPH (R01220, EC 1.5.1.5). Catalysed by methylenetetrahydrofolate dehydrogenase (NADP+) / methenyltetrahydrofolate cyclohydrolase: folD.

[Modules complete in this genome]
Phosphate acetyltransferase-acetate kinase pathway, acetyl-CoA => acetate (M00579)
